One subsystem of blankName (saracardoso/Metabolic_Models), a genome-scale metabolic model of Homo sapiens: 3 reactions and 2 genes.

1. MAR08613
   2 aquacob(III)alamin + NADH -> 2 cob(II)alamin + H+ + 2 H2O + NAD+  (cytosol)
   Rhea 24474, 24472; KEGG R00097; MetaNetX MNXR96475

2. MAR08615, EC 2.5.1.17
   cob(II)alamin + NADH <-> cob(I)alamin + H+ + NAD+  (mitochondria)
   Genes: MMAB or MMAA
   KEGG R01492; MetaNetX MNXR106387

3. MAR08616, EC 2.5.1.17
   ATP + cob(I)alamin + H+ <-> cobamide-coenzyme + triphosphate  (mitochondria)
   Genes: MMAB or MMAA
   KEGG R01492; MetaNetX MNXR96476

Subsystem: Vitamin B12 metabolism